pcSecKmarx_NG (edkerk/pcSecYeastSpecies): Reactions with no subsystem (part 25 of 119)
Organism: an organism or community that the file does not name
17609 reactions and 738 genes.

4571. r_KLMA_20580_subunit_degradation
   760 ATP + 760 H2O + KLMA 20580 subunit → 760 H+ + 760 ADP + 760 phosphate + 40 L-glycine + 55 L-serine + 20 L-glutamate + 14 L-glutamine + 20 L-aspartate + 45 L-alanine + 25 L-asparagine + 30 L-arginine + 38 L-threonine + 8 L-cysteine + 10 L-tryptophan + 20 L-methionine + 77 L-leucine + 57 L-valine + 36 L-isoleucine + 13 L-lysine + 25 L-proline + 7 L-histidine + 22 L-phenylalanine + 24 L-tyrosine  (cytoplasm)

4572. KLMA_20580_cycle_accumulation
   KLMA_20580_misf → KLMA_20580_misf2  (endoplasmic reticulum)

4573. KLMA_20580 Mature (KLMA_20580_Mature)
   KLMA_20580[Golgi] → KLMA 20580 mature[Golgi]  (Golgi)

4574. KLMA_20586_ERAD2B
   KLMA_20586_misf → KLMA_20586_misf_G1  (endoplasmic reticulum)

4575. KLMA_20586_ER no real function3 (KLMA_20586_ERAD3B)
   KLMA_20586_misf_G1 → KLMA_20586_misf_G2  (endoplasmic reticulum)

4576. KLMA_20586_ER no real function4 (KLMA_20586_ERAD4B)
   KLMA_20586_misf_G2 → KLMA_20586_misf_G3  (endoplasmic reticulum)

4577. KLMA 20586 GPImisfoldII (KLMA_20586_ERAD5B)
   KLMA_20586_misf_G3 → KLMA_20586_misf_G4  (endoplasmic reticulum)

4578. KLMA_20586_Survaliancecplx formation of misfoled protein_Yos9p_Hrd3p_Hrd1p_Usa1p_Der1p (KLMA_20586_ERADL_sec_Cue1p_Ubc6p_Ubc7p_Yos9p_Hrd1p_Hrd3p_Der1p_Usa1p_complex)
   KLMA_20586_misf_G4 → KLMA_20586_misf_G5  (endoplasmic reticulum)

4579. KLMA 20586 ERAD sec Dsk2p Rad23p Uba1p complex (KLMA_20586_ERAD7C_sec_Dsk2p_Rad23p_Uba1p_complex)
   KLMA 20586 misf G6 → KLMA 20586 misfolding  (cytoplasm)

4580. KLMA_20586_degradation_misfolding_c
   KLMA 20586 misfolding → KLMA 20586 subunit  (cytoplasm)

4581. r_KLMA_20586_subunit_degradation
   391 ATP + 391 H2O + KLMA 20586 subunit → 391 H+ + 391 ADP + 391 phosphate + 27 L-glycine + 21 L-serine + 17 L-glutamate + 7 L-glutamine + 13 L-aspartate + 19 L-alanine + 15 L-asparagine + 9 L-arginine + 22 L-threonine + 9 L-cysteine + 8 L-tryptophan + 13 L-methionine + 33 L-leucine + 13 L-valine + 12 L-isoleucine + 17 L-lysine + 11 L-proline + 4 L-histidine + 19 L-phenylalanine + 13 L-tyrosine  (cytoplasm)

4582. KLMA_20586_cycle_accumulation
   KLMA_20586_misf → KLMA_20586_misf2  (endoplasmic reticulum)

4583. KLMA_20586 Mature (KLMA_20586_Mature)
   KLMA_20586[Golgi] → KLMA 20586 mature[Golgi]  (Golgi)

4584. KLMA_20587_ERAD2B
   KLMA_20587_misf → KLMA_20587_misf_G1  (endoplasmic reticulum)

4585. KLMA_20587_ER no real function3 (KLMA_20587_ERAD3B)
   KLMA_20587_misf_G1 → KLMA_20587_misf_G2  (endoplasmic reticulum)

4586. KLMA_20587_ER no real function4 (KLMA_20587_ERAD4B)
   KLMA_20587_misf_G2 → KLMA_20587_misf_G3  (endoplasmic reticulum)

4587. KLMA 20587 GPImisfoldII (KLMA_20587_ERAD5B)
   KLMA_20587_misf_G3 → KLMA_20587_misf_G4  (endoplasmic reticulum)

4588. KLMA_20587_Survaliancecplx formation of misfoled protein_Yos9p_Hrd3p_Hrd1p_Usa1p_Der1p (KLMA_20587_ERADL_sec_Cue1p_Ubc6p_Ubc7p_Yos9p_Hrd1p_Hrd3p_Der1p_Usa1p_complex)
   KLMA_20587_misf_G4 → KLMA_20587_misf_G5  (endoplasmic reticulum)

4589. KLMA 20587 ERAD sec Dsk2p Rad23p Uba1p complex (KLMA_20587_ERAD7C_sec_Dsk2p_Rad23p_Uba1p_complex)
   KLMA 20587 misf G6 → KLMA 20587 misfolding  (cytoplasm)

4590. KLMA_20587_degradation_misfolding_c
   KLMA 20587 misfolding → KLMA 20587 subunit  (cytoplasm)

4591. r_KLMA_20587_subunit_degradation
   351 ATP + 351 H2O + KLMA 20587 subunit → 351 H+ + 351 ADP + 351 phosphate + 27 L-glycine + 18 L-serine + 8 L-glutamate + 6 L-glutamine + 9 L-aspartate + 18 L-alanine + 16 L-asparagine + 6 L-arginine + 22 L-threonine + 7 L-cysteine + 4 L-tryptophan + 9 L-methionine + 30 L-leucine + 15 L-valine + 12 L-isoleucine + 7 L-lysine + 13 L-proline + 7 L-histidine + 26 L-phenylalanine + 11 L-tyrosine  (cytoplasm)

4592. KLMA_20587_cycle_accumulation
   KLMA_20587_misf → KLMA_20587_misf2  (endoplasmic reticulum)

4593. KLMA_20587 Mature (KLMA_20587_Mature)
   KLMA_20587[Golgi] → KLMA 20587 mature[Golgi]  (Golgi)

4594. KLMA_20592_ERAD2B
   KLMA_20592_misf → KLMA_20592_misf_G1  (endoplasmic reticulum)

4595. KLMA_20592_ER no real function3 (KLMA_20592_ERAD3B)
   KLMA_20592_misf_G1 → KLMA_20592_misf_G2  (endoplasmic reticulum)

4596. KLMA_20592_ER no real function4 (KLMA_20592_ERAD4B)
   KLMA_20592_misf_G2 → KLMA_20592_misf_G3  (endoplasmic reticulum)

4597. KLMA 20592 GPImisfoldII (KLMA_20592_ERAD5B)
   KLMA_20592_misf_G3 → KLMA_20592_misf_G4  (endoplasmic reticulum)

4598. KLMA_20592_Survaliancecplx formation of misfoled protein_Yos9p_Hrd3p_Hrd1p_Usa1p_Der1p (KLMA_20592_ERADL_sec_Cue1p_Ubc6p_Ubc7p_Yos9p_Hrd1p_Hrd3p_Der1p_Usa1p_complex)
   KLMA_20592_misf_G4 → KLMA_20592_misf_G5  (endoplasmic reticulum)

4599. KLMA 20592 ERAD sec Dsk2p Rad23p Uba1p complex (KLMA_20592_ERAD7C_sec_Dsk2p_Rad23p_Uba1p_complex)
   KLMA 20592 misf G6 → KLMA 20592 misfolding  (cytoplasm)

4600. KLMA_20592_degradation_misfolding_c
   KLMA 20592 misfolding → KLMA 20592 subunit  (cytoplasm)

4601. r_KLMA_20592_subunit_degradation
   455 ATP + 455 H2O + KLMA 20592 subunit → 455 H+ + 455 ADP + 455 phosphate + 22 L-glycine + 27 L-serine + 18 L-glutamate + 10 L-glutamine + 6 L-aspartate + 30 L-alanine + 18 L-asparagine + 7 L-arginine + 30 L-threonine + L-cysteine + 7 L-tryptophan + 13 L-methionine + 39 L-leucine + 24 L-valine + 25 L-isoleucine + 34 L-lysine + 10 L-proline + 5 L-histidine + 10 L-phenylalanine + 15 L-tyrosine  (cytoplasm)

4602. KLMA_20592_cycle_accumulation
   KLMA_20592_misf → KLMA_20592_misf2  (endoplasmic reticulum)

4603. KLMA_20592 Mature (KLMA_20592_Mature)
   KLMA_20592[Golgi] → KLMA 20592 mature[Golgi]  (Golgi)

4604. KLMA 20600 M9 ERAD2B (KLMA_20600_ERAD2B)
   KLMA_20600_M9_misf → KLMA_20600_M9_misf_G1  (endoplasmic reticulum)

4605. KLMA 20600 M9 GPImisfoldII (KLMA_20600_ERAD5B)
   KLMA_20600_M9_misf_G3 → KLMA_20600_M9_misf_G4  (endoplasmic reticulum)

4606. KLMA 20600 M9 sec Cue1p Ubc6p Ubc7p Hrd1p Hrd3p Der1p complex (KLMA_20600_ERADM_sec_Cue1p_Ubc6p_Ubc7p_Hrd1p_Hrd3p_Der1p_complex)
   KLMA_20600_M9_misf_G4 → KLMA_20600_M9_misf_G5  (endoplasmic reticulum)

4607. KLMA 20600 M9 ERADM2 sec Cue1p Ubc6p Ubc7p Doa10p complex (KLMA_20600_ERADM2_sec_Cue1p_Ubc6p_Ubc7p_Doa10p_complex)
   KLMA_20600_M9_misf_G4 → KLMA_20600_M9_misf_G5  (endoplasmic reticulum)

4608. KLMA_20600_degradation_misfolding_c
   KLMA 20600 misfolding → KLMA 20600 subunit  (cytoplasm)

4609. r_KLMA_20600_subunit_degradation
   678 ATP + 678 H2O + KLMA 20600 subunit → 678 H+ + 678 ADP + 678 phosphate + 28 L-glycine + 34 L-serine + 33 L-glutamate + 13 L-glutamine + 27 L-aspartate + 26 L-alanine + 26 L-asparagine + 31 L-arginine + 32 L-threonine + 11 L-cysteine + 13 L-tryptophan + 17 L-methionine + 46 L-leucine + 34 L-valine + 43 L-isoleucine + 31 L-lysine + 26 L-proline + 13 L-histidine + 22 L-phenylalanine + 17 L-tyrosine  (cytoplasm)

4610. KLMA 20600 M9 cycle accumulation (KLMA_20600_cycle_accumulation)
   KLMA_20600_M9_misf → KLMA_20600_M9_misf2  (endoplasmic reticulum)

4611. KLMA 20600 M8 GLNG Golgi N linked glycosylation I sec ManI complex (KLMA_20600_GLNG_Golgi_N_linked_glycosylation_I_sec_ManI_complex)
   6 H2O[Golgi] + KLMA 20600 M8[Golgi] → 6 D-mannose[Golgi] + KLMA 20600 M8 M5[Golgi]  (Golgi)

4612. KLMA 20600 M8 GLNG Golgi N linked glycosylation II sec ManII complex (KLMA_20600_GLNG_Golgi_N_linked_glycosylation_II_sec_ManII_complex)
   2 H2O[Golgi] + KLMA 20600 M8 M5[Golgi] → 2 D-mannose[Golgi] + KLMA 20600 M8 M3[Golgi]  (Golgi)

4613. KLMA 20600 M8 GLNG Golgi N linked glycosylation III sec GnTI complex (KLMA_20600_GLNG_Golgi_N_linked_glycosylation_III_sec_GnTI_complex)
   2 UDP-N-acetyl-alpha-D-glucosamine[Golgi] + KLMA 20600 M8 M3[Golgi] → 2 UDP[Golgi] + 2 H+[Golgi] + KLMA 20600 M8 GNG M3GNA3[Golgi]  (Golgi)

4614. KLMA 20600 M8 GLNG Golgi N linked glycosylation II sec GnTII complex (KLMA_20600_GLNG_Golgi_N_linked_glycosylation_II_sec_GnTII_complex)
   2 UDP-N-acetyl-alpha-D-glucosamine[Golgi] + KLMA 20600 M8 GNG M3GNA3[Golgi] → 2 UDP[Golgi] + 2 H+[Golgi] + KLMA 20600 M8 GNG M3GNA4[Golgi]  (Golgi)

4615. KLMA 20600 M8 GLNG Golgi N linked glycosylation II sec GalT complex (KLMA_20600_GLNG_Golgi_N_linked_glycosylation_II_sec_GalT_complex)
   4 UDP-D-galactose[Golgi] + KLMA 20600 M8 GNG M3GNA4[Golgi] → 4 UDP[Golgi] + KLMA 20600 M8 GNG M3GNA4G2[Golgi]  (Golgi)

4616. KLMA 20600 M8 GLNG Golgi N linked glycosylation II sec SiaT complex (KLMA_20600_GLNG_Golgi_N_linked_glycosylation_II_sec_SiaT_complex)
   4 CMP-N-acetylneuraminate[Golgi] + KLMA 20600 M8 GNG M3GNA4G2[Golgi] → 4 CMP[Golgi] + KLMA 20600 M8 GNG M3GNA4G2S2[Golgi]  (Golgi)

4617. KLMA_20600_M8_GNG_M3GNA4G2S2 Mature (KLMA_20600_Mature)
   KLMA 20600 M8 GNG M3GNA4G2S2[Golgi] → KLMA 20600 M8 GNG M3GNA4G2S2 mature[Golgi]  (Golgi)

4618. KLMA_20600_M8_GNG_M3GNA4G2S2_mature_GLER3_final demand (KLMA_20600_GLER3_Final_demand)
   KLMA_20600_mature → KLMA_20600_folding  (endoplasmic reticulum)

4619. KLMA_20608 folding into mm (KLMA_20608_folding_mm)
   KLMA_20608_peptide → KLMA_20608_folding  (mitochondrial membrane)

4620. KLMA_20608 Misfolding (KLMA_20608_misfold_mm)
   KLMA_20608_folding → KLMA_20608_misfolding  (mitochondrial membrane)

4621. KLMA_20608 Misfolding (KLMA_20608_degradation_misfolding_mm)
   KLMA_20608_misfolding → KLMA_20608_subunit  (mitochondrial membrane)

4622. KLMA 20612 OG M1 M9 ERAD2B (KLMA_20612_ERAD2B)
   KLMA_20612_OG_M1_M9_misf → KLMA_20612_OG_M1_M9_misf_G1  (endoplasmic reticulum)

4623. KLMA 20612 OG M1 M9 GPImisfoldII (KLMA_20612_ERAD5B)
   KLMA_20612_OG_M1_M9_misf_G3 → KLMA_20612_OG_M1_M9_misf_G4  (endoplasmic reticulum)

4624. KLMA_20612_OG_M1_M9_Survaliancecplx formation of misfoled protein_Yos9p_Hrd3p_Hrd1p_Usa1p_Der1p (KLMA_20612_ERADL_sec_Cue1p_Ubc6p_Ubc7p_Yos9p_Hrd1p_Hrd3p_Der1p_Usa1p_complex)
   KLMA_20612_OG_M1_M9_misf_G4 → KLMA_20612_OG_M1_M9_misf_G5  (endoplasmic reticulum)

4625. KLMA_20612_degradation_misfolding_c
   KLMA 20612 misfolding → KLMA 20612 subunit  (cytoplasm)

4626. r_KLMA_20612_subunit_degradation
   596 ATP + 596 H2O + KLMA 20612 subunit → 596 H+ + 596 ADP + 596 phosphate + 31 L-glycine + 38 L-serine + 30 L-glutamate + 8 L-glutamine + 33 L-aspartate + 25 L-alanine + 29 L-asparagine + 16 L-arginine + 22 L-threonine + 5 L-cysteine + 9 L-tryptophan + 17 L-methionine + 24 L-leucine + 24 L-valine + 24 L-isoleucine + 38 L-lysine + 24 L-proline + 12 L-histidine + 26 L-phenylalanine + 25 L-tyrosine  (cytoplasm)

4627. KLMA 20612 OG M1 M9 cycle accumulation (KLMA_20612_cycle_accumulation)
   KLMA_20612_OG_M1_M9_misf → KLMA_20612_OG_M1_M9_misf2  (endoplasmic reticulum)

4628. KLMA 20612 OG M1 M8 GLNG Golgi N linked glycosylation I sec ManI complex (KLMA_20612_GLNG_Golgi_N_linked_glycosylation_I_sec_ManI_complex)
   6 H2O[Golgi] + KLMA 20612 OG M1 M8[Golgi] → 6 D-mannose[Golgi] + KLMA 20612 OG M1 M8 M5[Golgi]  (Golgi)

4629. KLMA 20612 OG M1 M8 GLNG Golgi N linked glycosylation II sec ManII complex (KLMA_20612_GLNG_Golgi_N_linked_glycosylation_II_sec_ManII_complex)
   2 H2O[Golgi] + KLMA 20612 OG M1 M8 M5[Golgi] → 2 D-mannose[Golgi] + KLMA 20612 OG M1 M8 M3[Golgi]  (Golgi)

4630. KLMA 20612 OG M1 M8 GLNG Golgi N linked glycosylation III sec GnTI complex (KLMA_20612_GLNG_Golgi_N_linked_glycosylation_III_sec_GnTI_complex)
   2 UDP-N-acetyl-alpha-D-glucosamine[Golgi] + KLMA 20612 OG M1 M8 M3[Golgi] → 2 UDP[Golgi] + 2 H+[Golgi] + KLMA 20612 OG M1 M8 GNG M3GNA3[Golgi]  (Golgi)

4631. KLMA 20612 OG M1 M8 GLNG Golgi N linked glycosylation II sec GnTII complex (KLMA_20612_GLNG_Golgi_N_linked_glycosylation_II_sec_GnTII_complex)
   2 UDP-N-acetyl-alpha-D-glucosamine[Golgi] + KLMA 20612 OG M1 M8 GNG M3GNA3[Golgi] → 2 UDP[Golgi] + 2 H+[Golgi] + KLMA 20612 OG M1 M8 GNG M3GNA4[Golgi]  (Golgi)

4632. KLMA 20612 OG M1 M8 GLNG Golgi N linked glycosylation II sec GalT complex (KLMA_20612_GLNG_Golgi_N_linked_glycosylation_II_sec_GalT_complex)
   4 UDP-D-galactose[Golgi] + KLMA 20612 OG M1 M8 GNG M3GNA4[Golgi] → 4 UDP[Golgi] + KLMA 20612 OG M1 M8 GNG M3GNA4G2[Golgi]  (Golgi)

4633. KLMA 20612 OG M1 M8 GLNG Golgi N linked glycosylation II sec SiaT complex (KLMA_20612_GLNG_Golgi_N_linked_glycosylation_II_sec_SiaT_complex)
   4 CMP-N-acetylneuraminate[Golgi] + KLMA 20612 OG M1 M8 GNG M3GNA4G2[Golgi] → 4 CMP[Golgi] + KLMA 20612 OG M1 M8 GNG M3GNA4G2S2[Golgi]  (Golgi)

4634. KLMA 20612 OG M1 M8 GNG M3GNA4G2S2 GLOG Golgi O linked manosylation I sec Kre2p ktr1p ktr3p complex (KLMA_20612_GLOG_Golgi_O_linked_manosylation_I_sec_Kre2p_ktr1p_ktr3p_complex)
   3 GDP-alpha-D-mannose[Golgi] + KLMA 20612 OG M1 M8 GNG M3GNA4G2S2[Golgi] → 3 GDP[Golgi] + KLMA 20612 OG M1 M8 GNG M3GNA4G2S2 GOG G1[Golgi]  (Golgi)

4635. KLMA 20612 OG M1 M8 GNG M3GNA4G2S2 GLOG Golgi O linked manosylation II sec Mnn1p complex (KLMA_20612_GLOG_Golgi_O_linked_manosylation_II_sec_Mnn1p_complex)
   2 GDP-alpha-D-mannose[Golgi] + KLMA 20612 OG M1 M8 GNG M3GNA4G2S2 GOG G1[Golgi] → 2 GDP[Golgi] + KLMA 20612 OG M1 M8 GNG M3GNA4G2S2 GOG G2[Golgi]  (Golgi)

4636. KLMA_20612_OG_M1_M8_GNG_M3GNA4G2S2_GOG_G2 Mature (KLMA_20612_Mature)
   KLMA 20612 OG M1 M8 GNG M3GNA4G2S2 GOG G2[Golgi] → KLMA 20612 OG M1 M8 GNG M3GNA4G2S2 GOG G2 mature[Golgi]  (Golgi)

4637. KLMA 20626 OG M1 ERAD2B (KLMA_20626_ERAD2B)
   KLMA_20626_OG_M1_misf → KLMA_20626_OG_M1_misf_G1  (endoplasmic reticulum)

4638. KLMA_20626_OG_M1_ER no real function3 (KLMA_20626_ERAD3B)
   KLMA_20626_OG_M1_misf_G1 → KLMA_20626_OG_M1_misf_G2  (endoplasmic reticulum)

4639. KLMA_20626_OG_M1_ER no real function4 (KLMA_20626_ERAD4B)
   KLMA_20626_OG_M1_misf_G2 → KLMA_20626_OG_M1_misf_G3  (endoplasmic reticulum)

4640. KLMA 20626 OG M1 GPImisfoldII (KLMA_20626_ERAD5B)
   KLMA_20626_OG_M1_misf_G3 → KLMA_20626_OG_M1_misf_G4  (endoplasmic reticulum)

4641. KLMA_20626_OG_M1_Survaliancecplx formation of misfoled protein_Yos9p_Hrd3p_Hrd1p_Usa1p_Der1p (KLMA_20626_ERADL_sec_Cue1p_Ubc6p_Ubc7p_Yos9p_Hrd1p_Hrd3p_Der1p_Usa1p_complex)
   KLMA_20626_OG_M1_misf_G4 → KLMA_20626_OG_M1_misf_G5  (endoplasmic reticulum)

4642. KLMA_20626_degradation_misfolding_c
   KLMA 20626 misfolding → KLMA 20626 subunit  (cytoplasm)

4643. r_KLMA_20626_subunit_degradation
   165 ATP + 165 H2O + KLMA 20626 subunit → 165 H+ + 165 ADP + 165 phosphate + 6 L-glycine + 8 L-serine + 8 L-glutamate + 7 L-glutamine + 7 L-aspartate + 9 L-alanine + 5 L-asparagine + 11 L-arginine + 3 L-threonine + L-tryptophan + 7 L-methionine + 16 L-leucine + L-valine + 11 L-isoleucine + 9 L-lysine + 7 L-proline + 4 L-histidine + 2 L-phenylalanine + 6 L-tyrosine  (cytoplasm)

4644. KLMA 20626 OG M1 cycle accumulation (KLMA_20626_cycle_accumulation)
   KLMA_20626_OG_M1_misf → KLMA_20626_OG_M1_misf2  (endoplasmic reticulum)

4645. KLMA 20626 OG M1 GLOG Golgi O linked manosylation I sec Kre2p ktr1p ktr3p complex (KLMA_20626_GLOG_Golgi_O_linked_manosylation_I_sec_Kre2p_ktr1p_ktr3p_complex)
   3 GDP-alpha-D-mannose[Golgi] + KLMA 20626 OG M1[Golgi] → 3 GDP[Golgi] + KLMA 20626 OG M1 GOG G1[Golgi]  (Golgi)

4646. KLMA 20626 OG M1 GLOG Golgi O linked manosylation II sec Mnn1p complex (KLMA_20626_GLOG_Golgi_O_linked_manosylation_II_sec_Mnn1p_complex)
   2 GDP-alpha-D-mannose[Golgi] + KLMA 20626 OG M1 GOG G1[Golgi] → 2 GDP[Golgi] + KLMA 20626 OG M1 GOG G2[Golgi]  (Golgi)

4647. KLMA_20626_OG_M1_GOG_G2 Mature (KLMA_20626_Mature)
   KLMA 20626 OG M1 GOG G2[Golgi] → KLMA 20626 OG M1 GOG G2 mature[Golgi]  (Golgi)

4648. KLMA_20638_ERAD2B
   KLMA_20638_misf → KLMA_20638_misf_G1  (endoplasmic reticulum)

4649. KLMA_20638_ER no real function3 (KLMA_20638_ERAD3B)
   KLMA_20638_misf_G1 → KLMA_20638_misf_G2  (endoplasmic reticulum)

4650. KLMA_20638_ER no real function4 (KLMA_20638_ERAD4B)
   KLMA_20638_misf_G2 → KLMA_20638_misf_G3  (endoplasmic reticulum)

4651. KLMA 20638 GPImisfoldII (KLMA_20638_ERAD5B)
   KLMA_20638_misf_G3 → KLMA_20638_misf_G4  (endoplasmic reticulum)

4652. KLMA_20638_Survaliancecplx formation of misfoled protein_Yos9p_Hrd3p_Hrd1p_Usa1p_Der1p (KLMA_20638_ERADL_sec_Cue1p_Ubc6p_Ubc7p_Yos9p_Hrd1p_Hrd3p_Der1p_Usa1p_complex)
   KLMA_20638_misf_G4 → KLMA_20638_misf_G5  (endoplasmic reticulum)

4653. KLMA 20638 ERAD sec Dsk2p Rad23p Uba1p complex (KLMA_20638_ERAD7C_sec_Dsk2p_Rad23p_Uba1p_complex)
   KLMA 20638 misf G6 → KLMA 20638 misfolding  (cytoplasm)

4654. KLMA_20638_degradation_misfolding_c
   KLMA 20638 misfolding → KLMA 20638 subunit  (cytoplasm)

4655. r_KLMA_20638_subunit_degradation
   742 ATP + 742 H2O + KLMA 20638 subunit → 742 H+ + 742 ADP + 742 phosphate + 49 L-glycine + 48 L-serine + 30 L-glutamate + 10 L-glutamine + 15 L-aspartate + 46 L-alanine + 22 L-asparagine + 27 L-arginine + 34 L-threonine + 9 L-cysteine + 10 L-tryptophan + 17 L-methionine + 75 L-leucine + 39 L-valine + 36 L-isoleucine + 21 L-lysine + 20 L-proline + 9 L-histidine + 37 L-phenylalanine + 18 L-tyrosine  (cytoplasm)

4656. KLMA_20638_cycle_accumulation
   KLMA_20638_misf → KLMA_20638_misf2  (endoplasmic reticulum)

4657. KLMA_20638 Mature (KLMA_20638_Mature)
   KLMA_20638[Golgi] → KLMA 20638 mature[Golgi]  (Golgi)

4658. KLMA 20644 M9 ERAD2B (KLMA_20644_ERAD2B)
   KLMA_20644_M9_misf → KLMA_20644_M9_misf_G1  (endoplasmic reticulum)

4659. KLMA 20644 M9 GPImisfoldII (KLMA_20644_ERAD5B)
   KLMA_20644_M9_misf_G3 → KLMA_20644_M9_misf_G4  (endoplasmic reticulum)

4660. KLMA_20644_M9_Survaliancecplx formation of misfoled protein_Yos9p_Hrd3p_Hrd1p_Usa1p_Der1p (KLMA_20644_ERADL_sec_Cue1p_Ubc6p_Ubc7p_Yos9p_Hrd1p_Hrd3p_Der1p_Usa1p_complex)
   KLMA_20644_M9_misf_G4 → KLMA_20644_M9_misf_G5  (endoplasmic reticulum)

4661. KLMA_20644_degradation_misfolding_c
   KLMA 20644 misfolding → KLMA 20644 subunit  (cytoplasm)

4662. r_KLMA_20644_subunit_degradation
   2009 ATP + 2009 H2O + KLMA 20644 subunit → 2009 H+ + 2009 ADP + 2009 phosphate + 73 L-glycine + 122 L-serine + 103 L-glutamate + 55 L-glutamine + 94 L-aspartate + 94 L-alanine + 93 L-asparagine + 74 L-arginine + 97 L-threonine + 20 L-cysteine + 20 L-tryptophan + 50 L-methionine + 154 L-leucine + 87 L-valine + 113 L-isoleucine + 105 L-lysine + 49 L-proline + 26 L-histidine + 61 L-phenylalanine + 57 L-tyrosine  (cytoplasm)

4663. KLMA 20644 M9 cycle accumulation (KLMA_20644_cycle_accumulation)
   KLMA_20644_M9_misf → KLMA_20644_M9_misf2  (endoplasmic reticulum)

4664. KLMA 20644 M8 GLNG Golgi N linked glycosylation I sec ManI complex (KLMA_20644_GLNG_Golgi_N_linked_glycosylation_I_sec_ManI_complex)
   24 H2O[Golgi] + KLMA 20644 M8[Golgi] → 24 D-mannose[Golgi] + KLMA 20644 M8 M5[Golgi]  (Golgi)

4665. KLMA 20644 M8 GLNG Golgi N linked glycosylation II sec ManII complex (KLMA_20644_GLNG_Golgi_N_linked_glycosylation_II_sec_ManII_complex)
   8 H2O[Golgi] + KLMA 20644 M8 M5[Golgi] → 8 D-mannose[Golgi] + KLMA 20644 M8 M3[Golgi]  (Golgi)

4666. KLMA 20644 M8 GLNG Golgi N linked glycosylation III sec GnTI complex (KLMA_20644_GLNG_Golgi_N_linked_glycosylation_III_sec_GnTI_complex)
   8 UDP-N-acetyl-alpha-D-glucosamine[Golgi] + KLMA 20644 M8 M3[Golgi] → 8 UDP[Golgi] + 8 H+[Golgi] + KLMA 20644 M8 GNG M3GNA3[Golgi]  (Golgi)

4667. KLMA 20644 M8 GLNG Golgi N linked glycosylation II sec GnTII complex (KLMA_20644_GLNG_Golgi_N_linked_glycosylation_II_sec_GnTII_complex)
   8 UDP-N-acetyl-alpha-D-glucosamine[Golgi] + KLMA 20644 M8 GNG M3GNA3[Golgi] → 8 UDP[Golgi] + 8 H+[Golgi] + KLMA 20644 M8 GNG M3GNA4[Golgi]  (Golgi)

4668. KLMA 20644 M8 GLNG Golgi N linked glycosylation II sec GalT complex (KLMA_20644_GLNG_Golgi_N_linked_glycosylation_II_sec_GalT_complex)
   16 UDP-D-galactose[Golgi] + KLMA 20644 M8 GNG M3GNA4[Golgi] → 16 UDP[Golgi] + KLMA 20644 M8 GNG M3GNA4G2[Golgi]  (Golgi)

4669. KLMA 20644 M8 GLNG Golgi N linked glycosylation II sec SiaT complex (KLMA_20644_GLNG_Golgi_N_linked_glycosylation_II_sec_SiaT_complex)
   16 CMP-N-acetylneuraminate[Golgi] + KLMA 20644 M8 GNG M3GNA4G2[Golgi] → 16 CMP[Golgi] + KLMA 20644 M8 GNG M3GNA4G2S2[Golgi]  (Golgi)

4670. KLMA_20644_M8_GNG_M3GNA4G2S2 Mature (KLMA_20644_Mature)
   KLMA 20644 M8 GNG M3GNA4G2S2[Golgi] → KLMA 20644 M8 GNG M3GNA4G2S2 mature[Golgi]  (Golgi)

4671. KLMA 20657 OG M1 M9 ERAD2B (KLMA_20657_ERAD2B)
   KLMA_20657_OG_M1_M9_misf → KLMA_20657_OG_M1_M9_misf_G1  (endoplasmic reticulum)

4672. KLMA 20657 OG M1 M9 GPImisfoldII (KLMA_20657_ERAD5B)
   KLMA_20657_OG_M1_M9_misf_G3 → KLMA_20657_OG_M1_M9_misf_G4  (endoplasmic reticulum)

4673. KLMA 20657 OG M1 M9 sec Cue1p Ubc6p Ubc7p Hrd1p Hrd3p Der1p complex (KLMA_20657_ERADM_sec_Cue1p_Ubc6p_Ubc7p_Hrd1p_Hrd3p_Der1p_complex)
   KLMA_20657_OG_M1_M9_misf_G4 → KLMA_20657_OG_M1_M9_misf_G5  (endoplasmic reticulum)

4674. KLMA 20657 OG M1 M9 ERADM2 sec Cue1p Ubc6p Ubc7p Doa10p complex (KLMA_20657_ERADM2_sec_Cue1p_Ubc6p_Ubc7p_Doa10p_complex)
   KLMA_20657_OG_M1_M9_misf_G4 → KLMA_20657_OG_M1_M9_misf_G5  (endoplasmic reticulum)

4675. KLMA_20657_degradation_misfolding_c
   KLMA 20657 misfolding → KLMA 20657 subunit  (cytoplasm)

4676. r_KLMA_20657_subunit_degradation
   1055 ATP + 1055 H2O + KLMA 20657 subunit → 1055 H+ + 1055 ADP + 1055 phosphate + 53 L-glycine + 62 L-serine + 45 L-glutamate + 20 L-glutamine + 42 L-aspartate + 67 L-alanine + 25 L-asparagine + 26 L-arginine + 40 L-threonine + 5 L-cysteine + 17 L-tryptophan + 11 L-methionine + 88 L-leucine + 50 L-valine + 55 L-isoleucine + 52 L-lysine + 37 L-proline + 29 L-histidine + 51 L-phenylalanine + 38 L-tyrosine  (cytoplasm)

4677. KLMA 20657 OG M1 M9 cycle accumulation (KLMA_20657_cycle_accumulation)
   KLMA_20657_OG_M1_M9_misf → KLMA_20657_OG_M1_M9_misf2  (endoplasmic reticulum)

4678. KLMA 20657 OG M1 M8 GLNG Golgi N linked glycosylation I sec ManI complex (KLMA_20657_GLNG_Golgi_N_linked_glycosylation_I_sec_ManI_complex)
   3 H2O[Golgi] + KLMA 20657 OG M1 M8[Golgi] → 3 D-mannose[Golgi] + KLMA 20657 OG M1 M8 M5[Golgi]  (Golgi)

4679. KLMA 20657 OG M1 M8 GLNG Golgi N linked glycosylation II sec ManII complex (KLMA_20657_GLNG_Golgi_N_linked_glycosylation_II_sec_ManII_complex)
   H2O[Golgi] + KLMA 20657 OG M1 M8 M5[Golgi] → D-mannose[Golgi] + KLMA 20657 OG M1 M8 M3[Golgi]  (Golgi)

4680. KLMA 20657 OG M1 M8 GLNG Golgi N linked glycosylation III sec GnTI complex (KLMA_20657_GLNG_Golgi_N_linked_glycosylation_III_sec_GnTI_complex)
   UDP-N-acetyl-alpha-D-glucosamine[Golgi] + KLMA 20657 OG M1 M8 M3[Golgi] → UDP[Golgi] + H+[Golgi] + KLMA 20657 OG M1 M8 GNG M3GNA3[Golgi]  (Golgi)

4681. KLMA 20657 OG M1 M8 GLNG Golgi N linked glycosylation II sec GnTII complex (KLMA_20657_GLNG_Golgi_N_linked_glycosylation_II_sec_GnTII_complex)
   UDP-N-acetyl-alpha-D-glucosamine[Golgi] + KLMA 20657 OG M1 M8 GNG M3GNA3[Golgi] → UDP[Golgi] + H+[Golgi] + KLMA 20657 OG M1 M8 GNG M3GNA4[Golgi]  (Golgi)

4682. KLMA 20657 OG M1 M8 GLNG Golgi N linked glycosylation II sec GalT complex (KLMA_20657_GLNG_Golgi_N_linked_glycosylation_II_sec_GalT_complex)
   2 UDP-D-galactose[Golgi] + KLMA 20657 OG M1 M8 GNG M3GNA4[Golgi] → 2 UDP[Golgi] + KLMA 20657 OG M1 M8 GNG M3GNA4G2[Golgi]  (Golgi)

4683. KLMA 20657 OG M1 M8 GLNG Golgi N linked glycosylation II sec SiaT complex (KLMA_20657_GLNG_Golgi_N_linked_glycosylation_II_sec_SiaT_complex)
   2 CMP-N-acetylneuraminate[Golgi] + KLMA 20657 OG M1 M8 GNG M3GNA4G2[Golgi] → 2 CMP[Golgi] + KLMA 20657 OG M1 M8 GNG M3GNA4G2S2[Golgi]  (Golgi)

4684. KLMA 20657 OG M1 M8 GNG M3GNA4G2S2 GLOG Golgi O linked manosylation I sec Kre2p ktr1p ktr3p complex (KLMA_20657_GLOG_Golgi_O_linked_manosylation_I_sec_Kre2p_ktr1p_ktr3p_complex)
   3 GDP-alpha-D-mannose[Golgi] + KLMA 20657 OG M1 M8 GNG M3GNA4G2S2[Golgi] → 3 GDP[Golgi] + KLMA 20657 OG M1 M8 GNG M3GNA4G2S2 GOG G1[Golgi]  (Golgi)

4685. KLMA 20657 OG M1 M8 GNG M3GNA4G2S2 GLOG Golgi O linked manosylation II sec Mnn1p complex (KLMA_20657_GLOG_Golgi_O_linked_manosylation_II_sec_Mnn1p_complex)
   2 GDP-alpha-D-mannose[Golgi] + KLMA 20657 OG M1 M8 GNG M3GNA4G2S2 GOG G1[Golgi] → 2 GDP[Golgi] + KLMA 20657 OG M1 M8 GNG M3GNA4G2S2 GOG G2[Golgi]  (Golgi)

4686. KLMA_20657_OG_M1_M8_GNG_M3GNA4G2S2_GOG_G2 Mature (KLMA_20657_Mature)
   KLMA 20657 OG M1 M8 GNG M3GNA4G2S2 GOG G2[Golgi] → KLMA 20657 OG M1 M8 GNG M3GNA4G2S2 GOG G2 mature[Golgi]  (Golgi)

4687. KLMA_20673 folding into n (KLMA_20673_folding_n)
   KLMA 20673 peptide → KLMA 20673 folding  (nucleus)

4688. KLMA_20673 Misfolding (KLMA_20673_misfold_n)
   KLMA 20673 folding → KLMA 20673 misfolding  (nucleus)

4689. KLMA_20673 Misfolding (KLMA_20673_degradation_misfolding_n)
   KLMA 20673 misfolding → KLMA 20673 subunit  (nucleus)

4690. KLMA_20681 folding into vm (KLMA_20681_folding_vm)
   KLMA_20681_peptide → KLMA_20681_folding  (vacuolar membrane)

4691. KLMA_20681 Misfolding (KLMA_20681_misfold_vm)
   KLMA_20681_folding → KLMA_20681_misfolding  (vacuolar membrane)

4692. KLMA_20681 Misfolding (KLMA_20681_degradation_misfolding_vm)
   KLMA_20681_misfolding → KLMA_20681_subunit  (vacuolar membrane)

4693. KLMA 20687 OG M1 M9 ERAD2B (KLMA_20687_ERAD2B)
   KLMA_20687_OG_M1_M9_misf → KLMA_20687_OG_M1_M9_misf_G1  (endoplasmic reticulum)

4694. KLMA 20687 OG M1 M9 GPImisfoldII (KLMA_20687_ERAD5B)
   KLMA_20687_OG_M1_M9_misf_G3 → KLMA_20687_OG_M1_M9_misf_G4  (endoplasmic reticulum)

4695. KLMA 20687 OG M1 M9 sec Cue1p Ubc6p Ubc7p Hrd1p Hrd3p Der1p complex (KLMA_20687_ERADM_sec_Cue1p_Ubc6p_Ubc7p_Hrd1p_Hrd3p_Der1p_complex)
   KLMA_20687_OG_M1_M9_misf_G4 → KLMA_20687_OG_M1_M9_misf_G5  (endoplasmic reticulum)

4696. KLMA 20687 OG M1 M9 ERADM2 sec Cue1p Ubc6p Ubc7p Doa10p complex (KLMA_20687_ERADM2_sec_Cue1p_Ubc6p_Ubc7p_Doa10p_complex)
   KLMA_20687_OG_M1_M9_misf_G4 → KLMA_20687_OG_M1_M9_misf_G5  (endoplasmic reticulum)

4697. KLMA_20687_degradation_misfolding_c
   KLMA 20687 misfolding → KLMA 20687 subunit  (cytoplasm)

4698. r_KLMA_20687_subunit_degradation
   495 ATP + 495 H2O + KLMA 20687 subunit → 495 H+ + 495 ADP + 495 phosphate + 16 L-glycine + 21 L-serine + 11 L-glutamate + 10 L-glutamine + 12 L-aspartate + 24 L-alanine + 19 L-asparagine + 12 L-arginine + 21 L-threonine + 7 L-cysteine + 8 L-tryptophan + 7 L-methionine + 59 L-leucine + 19 L-valine + 34 L-isoleucine + 19 L-lysine + 14 L-proline + 8 L-histidine + 37 L-phenylalanine + 24 L-tyrosine  (cytoplasm)

4699. KLMA 20687 OG M1 M9 cycle accumulation (KLMA_20687_cycle_accumulation)
   KLMA_20687_OG_M1_M9_misf → KLMA_20687_OG_M1_M9_misf2  (endoplasmic reticulum)

4700. KLMA 20687 OG M1 M8 GLNG Golgi N linked glycosylation I sec ManI complex (KLMA_20687_GLNG_Golgi_N_linked_glycosylation_I_sec_ManI_complex)
   6 H2O[Golgi] + KLMA 20687 OG M1 M8[Golgi] → 6 D-mannose[Golgi] + KLMA 20687 OG M1 M8 M5[Golgi]  (Golgi)

4701. KLMA 20687 OG M1 M8 GLNG Golgi N linked glycosylation II sec ManII complex (KLMA_20687_GLNG_Golgi_N_linked_glycosylation_II_sec_ManII_complex)
   2 H2O[Golgi] + KLMA 20687 OG M1 M8 M5[Golgi] → 2 D-mannose[Golgi] + KLMA 20687 OG M1 M8 M3[Golgi]  (Golgi)

4702. KLMA 20687 OG M1 M8 GLNG Golgi N linked glycosylation III sec GnTI complex (KLMA_20687_GLNG_Golgi_N_linked_glycosylation_III_sec_GnTI_complex)
   2 UDP-N-acetyl-alpha-D-glucosamine[Golgi] + KLMA 20687 OG M1 M8 M3[Golgi] → 2 UDP[Golgi] + 2 H+[Golgi] + KLMA 20687 OG M1 M8 GNG M3GNA3[Golgi]  (Golgi)

4703. KLMA 20687 OG M1 M8 GLNG Golgi N linked glycosylation II sec GnTII complex (KLMA_20687_GLNG_Golgi_N_linked_glycosylation_II_sec_GnTII_complex)
   2 UDP-N-acetyl-alpha-D-glucosamine[Golgi] + KLMA 20687 OG M1 M8 GNG M3GNA3[Golgi] → 2 UDP[Golgi] + 2 H+[Golgi] + KLMA 20687 OG M1 M8 GNG M3GNA4[Golgi]  (Golgi)

4704. KLMA 20687 OG M1 M8 GLNG Golgi N linked glycosylation II sec GalT complex (KLMA_20687_GLNG_Golgi_N_linked_glycosylation_II_sec_GalT_complex)
   4 UDP-D-galactose[Golgi] + KLMA 20687 OG M1 M8 GNG M3GNA4[Golgi] → 4 UDP[Golgi] + KLMA 20687 OG M1 M8 GNG M3GNA4G2[Golgi]  (Golgi)

4705. KLMA 20687 OG M1 M8 GLNG Golgi N linked glycosylation II sec SiaT complex (KLMA_20687_GLNG_Golgi_N_linked_glycosylation_II_sec_SiaT_complex)
   4 CMP-N-acetylneuraminate[Golgi] + KLMA 20687 OG M1 M8 GNG M3GNA4G2[Golgi] → 4 CMP[Golgi] + KLMA 20687 OG M1 M8 GNG M3GNA4G2S2[Golgi]  (Golgi)

4706. KLMA 20687 OG M1 M8 GNG M3GNA4G2S2 GLOG Golgi O linked manosylation I sec Kre2p ktr1p ktr3p complex (KLMA_20687_GLOG_Golgi_O_linked_manosylation_I_sec_Kre2p_ktr1p_ktr3p_complex)
   3 GDP-alpha-D-mannose[Golgi] + KLMA 20687 OG M1 M8 GNG M3GNA4G2S2[Golgi] → 3 GDP[Golgi] + KLMA 20687 OG M1 M8 GNG M3GNA4G2S2 GOG G1[Golgi]  (Golgi)

4707. KLMA 20687 OG M1 M8 GNG M3GNA4G2S2 GLOG Golgi O linked manosylation II sec Mnn1p complex (KLMA_20687_GLOG_Golgi_O_linked_manosylation_II_sec_Mnn1p_complex)
   2 GDP-alpha-D-mannose[Golgi] + KLMA 20687 OG M1 M8 GNG M3GNA4G2S2 GOG G1[Golgi] → 2 GDP[Golgi] + KLMA 20687 OG M1 M8 GNG M3GNA4G2S2 GOG G2[Golgi]  (Golgi)

4708. KLMA_20687_OG_M1_M8_GNG_M3GNA4G2S2_GOG_G2 Mature (KLMA_20687_Mature)
   KLMA 20687 OG M1 M8 GNG M3GNA4G2S2 GOG G2[Golgi] → KLMA 20687 OG M1 M8 GNG M3GNA4G2S2 GOG G2 mature[Golgi]  (Golgi)

4709. KLMA 20690 GPI G6 OG M1 M9 ERAD2B (KLMA_20690_ERAD2B)
   KLMA_20690_GPI_G6_OG_M1_M9_misf → KLMA_20690_GPI_G6_OG_M1_M9_misf_G1  (endoplasmic reticulum)

4710. KLMA_20690_GPI_G6_OG_M1_M9_Survaliancecplx formation of misfoled protein_Yos9p_Hrd3p_Hrd1p_Usa1p_Der1p (KLMA_20690_ERADL_sec_Cue1p_Ubc6p_Ubc7p_Yos9p_Hrd1p_Hrd3p_Der1p_Usa1p_complex)
   KLMA_20690_GPI_G6_OG_M1_M9_misf_G4 → KLMA_20690_GPI_G6_OG_M1_M9_misf_G5  (endoplasmic reticulum)

4711. KLMA_20690_degradation_misfolding_c
   KLMA 20690 misfolding → KLMA 20690 subunit  (cytoplasm)

4712. r_KLMA_20690_subunit_degradation
   769 ATP + 769 H2O + KLMA 20690 subunit → 769 H+ + 769 ADP + 769 phosphate + 43 L-glycine + 59 L-serine + 16 L-glutamate + 16 L-glutamine + 29 L-aspartate + 48 L-alanine + 39 L-asparagine + 14 L-arginine + 35 L-threonine + 8 L-cysteine + 5 L-tryptophan + 8 L-methionine + 77 L-leucine + 55 L-valine + 37 L-isoleucine + 19 L-lysine + 30 L-proline + 10 L-histidine + 26 L-phenylalanine + 19 L-tyrosine  (cytoplasm)

4713. KLMA 20690 GPI G6 OG M1 M9 cycle accumulation (KLMA_20690_cycle_accumulation)
   KLMA_20690_GPI_G6_OG_M1_M9_misf → KLMA_20690_GPI_G6_OG_M1_M9_misf2  (endoplasmic reticulum)

4714. KLMA 20690 GPI G6 OG M1 M8 GLNG Golgi N linked glycosylation I sec ManI complex (KLMA_20690_GLNG_Golgi_N_linked_glycosylation_I_sec_ManI_complex)
   21 H2O[Golgi] + KLMA 20690 GPI G6 OG M1 M8[Golgi] → 21 D-mannose[Golgi] + KLMA 20690 GPI G6 OG M1 M8 M5[Golgi]  (Golgi)

4715. KLMA 20690 GPI G6 OG M1 M8 GLNG Golgi N linked glycosylation II sec ManII complex (KLMA_20690_GLNG_Golgi_N_linked_glycosylation_II_sec_ManII_complex)
   7 H2O[Golgi] + KLMA 20690 GPI G6 OG M1 M8 M5[Golgi] → 7 D-mannose[Golgi] + KLMA 20690 GPI G6 OG M1 M8 M3[Golgi]  (Golgi)

4716. KLMA 20690 GPI G6 OG M1 M8 GLNG Golgi N linked glycosylation III sec GnTI complex (KLMA_20690_GLNG_Golgi_N_linked_glycosylation_III_sec_GnTI_complex)
   7 UDP-N-acetyl-alpha-D-glucosamine[Golgi] + KLMA 20690 GPI G6 OG M1 M8 M3[Golgi] → 7 UDP[Golgi] + 7 H+[Golgi] + KLMA 20690 GPI G6 OG M1 M8 GNG M3GNA3[Golgi]  (Golgi)

4717. KLMA 20690 GPI G6 OG M1 M8 GLNG Golgi N linked glycosylation II sec GnTII complex (KLMA_20690_GLNG_Golgi_N_linked_glycosylation_II_sec_GnTII_complex)
   7 UDP-N-acetyl-alpha-D-glucosamine[Golgi] + KLMA 20690 GPI G6 OG M1 M8 GNG M3GNA3[Golgi] → 7 UDP[Golgi] + 7 H+[Golgi] + KLMA 20690 GPI G6 OG M1 M8 GNG M3GNA4[Golgi]  (Golgi)

4718. KLMA 20690 GPI G6 OG M1 M8 GLNG Golgi N linked glycosylation II sec GalT complex (KLMA_20690_GLNG_Golgi_N_linked_glycosylation_II_sec_GalT_complex)
   14 UDP-D-galactose[Golgi] + KLMA 20690 GPI G6 OG M1 M8 GNG M3GNA4[Golgi] → 14 UDP[Golgi] + KLMA 20690 GPI G6 OG M1 M8 GNG M3GNA4G2[Golgi]  (Golgi)

4719. KLMA 20690 GPI G6 OG M1 M8 GLNG Golgi N linked glycosylation II sec SiaT complex (KLMA_20690_GLNG_Golgi_N_linked_glycosylation_II_sec_SiaT_complex)
   14 CMP-N-acetylneuraminate[Golgi] + KLMA 20690 GPI G6 OG M1 M8 GNG M3GNA4G2[Golgi] → 14 CMP[Golgi] + KLMA 20690 GPI G6 OG M1 M8 GNG M3GNA4G2S2[Golgi]  (Golgi)

4720. KLMA 20690 GPI G6 OG M1 M8 GNG M3GNA4G2S2 GLOG Golgi O linked manosylation I sec Kre2p ktr1p ktr3p complex (KLMA_20690_GLOG_Golgi_O_linked_manosylation_I_sec_Kre2p_ktr1p_ktr3p_complex)
   6 GDP-alpha-D-mannose[Golgi] + KLMA 20690 GPI G6 OG M1 M8 GNG M3GNA4G2S2[Golgi] → 6 GDP[Golgi] + KLMA 20690 GPI G6 OG M1 M8 GNG M3GNA4G2S2 GOG G1[Golgi]  (Golgi)

4721. KLMA 20690 GPI G6 OG M1 M8 GNG M3GNA4G2S2 GLOG Golgi O linked manosylation II sec Mnn1p complex (KLMA_20690_GLOG_Golgi_O_linked_manosylation_II_sec_Mnn1p_complex)
   4 GDP-alpha-D-mannose[Golgi] + KLMA 20690 GPI G6 OG M1 M8 GNG M3GNA4G2S2 GOG G1[Golgi] → 4 GDP[Golgi] + KLMA 20690 GPI G6 OG M1 M8 GNG M3GNA4G2S2 GOG G2[Golgi]  (Golgi)

4722. KLMA_20690_GPI_G6_OG_M1_M8_GNG_M3GNA4G2S2_GOG_G2 Mature (KLMA_20690_Mature)
   KLMA 20690 GPI G6 OG M1 M8 GNG M3GNA4G2S2 GOG G2[Golgi] → KLMA 20690 GPI G6 OG M1 M8 GNG M3GNA4G2S2 GOG G2 mature[Golgi]  (Golgi)

4723. KLMA 20691 M9 ERAD2B (KLMA_20691_ERAD2B)
   KLMA_20691_M9_misf → KLMA_20691_M9_misf_G1  (endoplasmic reticulum)

4724. KLMA 20691 M9 GPImisfoldII (KLMA_20691_ERAD5B)
   KLMA_20691_M9_misf_G3 → KLMA_20691_M9_misf_G4  (endoplasmic reticulum)

4725. KLMA 20691 M9 sec Cue1p Ubc6p Ubc7p Hrd1p Hrd3p Der1p complex (KLMA_20691_ERADM_sec_Cue1p_Ubc6p_Ubc7p_Hrd1p_Hrd3p_Der1p_complex)
   KLMA_20691_M9_misf_G4 → KLMA_20691_M9_misf_G5  (endoplasmic reticulum)

4726. KLMA 20691 M9 ERADM2 sec Cue1p Ubc6p Ubc7p Doa10p complex (KLMA_20691_ERADM2_sec_Cue1p_Ubc6p_Ubc7p_Doa10p_complex)
   KLMA_20691_M9_misf_G4 → KLMA_20691_M9_misf_G5  (endoplasmic reticulum)

4727. KLMA_20691_degradation_misfolding_c
   KLMA 20691 misfolding → KLMA 20691 subunit  (cytoplasm)

4728. r_KLMA_20691_subunit_degradation
   855 ATP + 855 H2O + KLMA 20691 subunit → 855 H+ + 855 ADP + 855 phosphate + 46 L-glycine + 33 L-serine + 63 L-glutamate + 23 L-glutamine + 50 L-aspartate + 64 L-alanine + 35 L-asparagine + 22 L-arginine + 43 L-threonine + L-cysteine + L-tryptophan + 12 L-methionine + 48 L-leucine + 55 L-valine + 43 L-isoleucine + 55 L-lysine + 17 L-proline + 8 L-histidine + 25 L-phenylalanine + 15 L-tyrosine  (cytoplasm)

4729. KLMA 20691 M9 cycle accumulation (KLMA_20691_cycle_accumulation)
   KLMA_20691_M9_misf → KLMA_20691_M9_misf2  (endoplasmic reticulum)

4730. KLMA 20691 M8 GLNG Golgi N linked glycosylation I sec ManI complex (KLMA_20691_GLNG_Golgi_N_linked_glycosylation_I_sec_ManI_complex)
   6 H2O[Golgi] + KLMA 20691 M8[Golgi] → 6 D-mannose[Golgi] + KLMA 20691 M8 M5[Golgi]  (Golgi)

4731. KLMA 20691 M8 GLNG Golgi N linked glycosylation II sec ManII complex (KLMA_20691_GLNG_Golgi_N_linked_glycosylation_II_sec_ManII_complex)
   2 H2O[Golgi] + KLMA 20691 M8 M5[Golgi] → 2 D-mannose[Golgi] + KLMA 20691 M8 M3[Golgi]  (Golgi)

4732. KLMA 20691 M8 GLNG Golgi N linked glycosylation III sec GnTI complex (KLMA_20691_GLNG_Golgi_N_linked_glycosylation_III_sec_GnTI_complex)
   2 UDP-N-acetyl-alpha-D-glucosamine[Golgi] + KLMA 20691 M8 M3[Golgi] → 2 UDP[Golgi] + 2 H+[Golgi] + KLMA 20691 M8 GNG M3GNA3[Golgi]  (Golgi)

4733. KLMA 20691 M8 GLNG Golgi N linked glycosylation II sec GnTII complex (KLMA_20691_GLNG_Golgi_N_linked_glycosylation_II_sec_GnTII_complex)
   2 UDP-N-acetyl-alpha-D-glucosamine[Golgi] + KLMA 20691 M8 GNG M3GNA3[Golgi] → 2 UDP[Golgi] + 2 H+[Golgi] + KLMA 20691 M8 GNG M3GNA4[Golgi]  (Golgi)

4734. KLMA 20691 M8 GLNG Golgi N linked glycosylation II sec GalT complex (KLMA_20691_GLNG_Golgi_N_linked_glycosylation_II_sec_GalT_complex)
   4 UDP-D-galactose[Golgi] + KLMA 20691 M8 GNG M3GNA4[Golgi] → 4 UDP[Golgi] + KLMA 20691 M8 GNG M3GNA4G2[Golgi]  (Golgi)

4735. KLMA 20691 M8 GLNG Golgi N linked glycosylation II sec SiaT complex (KLMA_20691_GLNG_Golgi_N_linked_glycosylation_II_sec_SiaT_complex)
   4 CMP-N-acetylneuraminate[Golgi] + KLMA 20691 M8 GNG M3GNA4G2[Golgi] → 4 CMP[Golgi] + KLMA 20691 M8 GNG M3GNA4G2S2[Golgi]  (Golgi)

4736. KLMA_20691_M8_GNG_M3GNA4G2S2 Mature (KLMA_20691_Mature)
   KLMA 20691 M8 GNG M3GNA4G2S2[Golgi] → KLMA 20691 M8 GNG M3GNA4G2S2 mature[Golgi]  (Golgi)

4737. KLMA_20691_M8_GNG_M3GNA4G2S2_mature_GLER3_final demand (KLMA_20691_GLER3_Final_demand)
   KLMA_20691_mature → KLMA_20691_folding  (endoplasmic reticulum)

4738. sec_BIP_NEFS_complex_formation
   KLMA_20691_folding + KLMA_60191_folding + KLMA_20353_folding → sec_BIP_NEFS_complex  (endoplasmic reticulum)

4739. sec_Kar2p_complex_formation
   KLMA_20691_folding → sec_Kar2p_complex  (endoplasmic reticulum)

4740. sec_acc_Kar2p_complex_formation
   KLMA_20691_folding → sec_acc_Kar2p_complex  (endoplasmic reticulum)

4741. KLMA_20722_ERAD2B
   KLMA_20722_misf → KLMA_20722_misf_G1  (endoplasmic reticulum)

4742. KLMA_20722_ER no real function3 (KLMA_20722_ERAD3B)
   KLMA_20722_misf_G1 → KLMA_20722_misf_G2  (endoplasmic reticulum)

4743. KLMA_20722_ER no real function4 (KLMA_20722_ERAD4B)
   KLMA_20722_misf_G2 → KLMA_20722_misf_G3  (endoplasmic reticulum)

4744. KLMA 20722 GPImisfoldII (KLMA_20722_ERAD5B)
   KLMA_20722_misf_G3 → KLMA_20722_misf_G4  (endoplasmic reticulum)

4745. KLMA 20722 sec Cue1p Ubc6p Ubc7p Hrd1p Hrd3p Der1p complex (KLMA_20722_ERADM_sec_Cue1p_Ubc6p_Ubc7p_Hrd1p_Hrd3p_Der1p_complex)
   KLMA_20722_misf_G4 → KLMA_20722_misf_G5  (endoplasmic reticulum)

4746. KLMA_20722_ERADM2_sec_Cue1p_Ubc6p_Ubc7p_Doa10p_complex
   KLMA_20722_misf_G4 → KLMA_20722_misf_G5  (endoplasmic reticulum)

4747. KLMA 20722 ERAD sec Dsk2p Rad23p Uba1p complex (KLMA_20722_ERAD7C_sec_Dsk2p_Rad23p_Uba1p_complex)
   KLMA 20722 misf G6 → KLMA 20722 misfolding  (cytoplasm)

4748. KLMA_20722_degradation_misfolding_c
   KLMA 20722 misfolding → KLMA 20722 subunit  (cytoplasm)

4749. r_KLMA_20722_subunit_degradation
   573 ATP + 573 H2O + KLMA 20722 subunit → 573 H+ + 573 ADP + 573 phosphate + 16 L-glycine + 24 L-serine + 39 L-glutamate + 16 L-glutamine + 25 L-aspartate + 28 L-alanine + 15 L-asparagine + 15 L-arginine + 20 L-threonine + 6 L-cysteine + 3 L-tryptophan + 11 L-methionine + 54 L-leucine + 28 L-valine + 31 L-isoleucine + 39 L-lysine + 15 L-proline + 13 L-histidine + 24 L-phenylalanine + 20 L-tyrosine  (cytoplasm)

4750. KLMA_20722_cycle_accumulation
   KLMA_20722_misf → KLMA_20722_misf2  (endoplasmic reticulum)

4751. KLMA_20722 Mature (KLMA_20722_Mature)
   KLMA_20722[Golgi] → KLMA 20722 mature[Golgi]  (Golgi)

4752. KLMA_20722_mature_GLER3_final demand (KLMA_20722_GLER3_Final_demand)
   KLMA_20722_mature → KLMA_20722_folding  (endoplasmic reticulum)

4753. KLMA 20731 OG M1 ERAD2B (KLMA_20731_ERAD2B)
   KLMA_20731_OG_M1_misf → KLMA_20731_OG_M1_misf_G1  (endoplasmic reticulum)